v4.1.2 (JBiaggi/GECKO): Synthesis and degradation of ketone bodies
Organism: Yarrowia lipolytica
9 reactions and 5 genes.

- 0.907568 prot_Q6CFB6 + 2 acetyl-CoA → acetoacetyl-CoA + CoA in the cytoplasm. acetyl-CoA C-acetyltransferase (EC 2.3.1.9), encoded by YALI0B08536g.
- 2.47485 prot_Q6BZW0 + acetoacetyl-CoA + acetyl-CoA + H2O → 3-hydroxy-3-methylglutaryl-CoA + CoA + H+ in the cytoplasm. hydroxymethylglutaryl CoA synthase (EC 2.3.3.10), encoded by YALI0F30481g. Reaction included due to orthology and bidirectional BLAST with S. cerevisiae gene, added by getModelFromHomology
- 4.09805 prot_Q6L8K7 + 2 acetyl-CoA → acetoacetyl-CoA + CoA in the cytoplasm. acetyl-CoA C-acetyltransferase (EC 2.3.1.9), encoded by YALI0E11099g.
- 0.907568 prot_Q6CFB6 [cytoplasm] + 2 acetyl-CoA [mitochondrion] → acetoacetyl-CoA [mitochondrion] + CoA [mitochondrion]. acetyl-CoA C-acetyltransferase (EC 2.3.1.9), encoded by YALI0B08536g.
- 2.47485 prot_Q6BZW0 [cytoplasm] + acetoacetyl-CoA [mitochondrion] + acetyl-CoA [mitochondrion] + H2O [mitochondrion] → 3-hydroxy-3-methylglutaryl-CoA [mitochondrion] + CoA [mitochondrion] + H+ [mitochondrion]. hydroxymethylglutaryl CoA synthase (EC 2.3.3.10), encoded by YALI0F30481g. Reaction included due to orthology and bidirectional BLAST with S. cerevisiae gene, added by getModelFromHomology
- 101.633 prot_Q6CDN6 [cytoplasm] + 3-hydroxy-3-methylglutaryl-CoA [mitochondrion] → acetoacetate [mitochondrion] + acetyl-CoA [mitochondrion]. hydroxymethylglutaryl-CoA lyase (EC 4.1.3.4), encoded by YALI0B22550g. Manual curation from iYali4
- acetoacetate [mitochondrion] + 0.154437 prot_Q6C098 [cytoplasm] + succinyl-CoA [mitochondrion] → acetoacetyl-CoA [mitochondrion] + succinate [mitochondrion]. succinyl-CoA:acetoacetate CoA-transferase (EC 2.8.3.5), encoded by YALI0F26587g. Reaction included from KEGG
- 0.0121449 prot_Q6C098 [cytoplasm] + acetoacetyl-CoA [mitochondrion] + succinate [mitochondrion] → acetoacetate [mitochondrion] + succinyl-CoA [mitochondrion]. succinyl-CoA:acetoacetate CoA-transferase (reversible) (EC 2.8.3.5), encoded by YALI0F26587g. Reaction included from KEGG
- 4.09805 prot_Q6L8K7 [cytoplasm] + 2 acetyl-CoA [mitochondrion] → acetoacetyl-CoA [mitochondrion] + CoA [mitochondrion]. acetyl-CoA C-acetyltransferase (EC 2.3.1.9), encoded by YALI0E11099g.